MetaCyc:phytyl diphosphate biosynthesis in an organism or community that the file does not name
Subsystem of Model Exported from COBRA Toolbox (emilpaulitz/PCM), a genome-scale metabolic model of an organism or community that the file does not name. It holds 24 reactions and 8 genes.

1. dihydrogeranylgeranyl-diphosphate:NADP+ oxidoreductase (R08754_EXP_1)
   NADPH + 4 H+, proton + Geranylgeranyl_diphosphate => NADP+ + Dihydrogeranylgeranyl diphosphate  (chloroplast)
   Genes: ATZin9_1G12480
   Note: Imported from aragem model, gpr from Uniprot

2. tetrahydrogeranylgeranyl-diphosphate:NADP+ oxidoreductase (R08755_EXP_1)
   NADPH + H+, proton + Dihydrogeranylgeranyl diphosphate => NADP+ + Tetrahydrogeranylgeranyl diphosphate  (chloroplast)
   Genes: ATZin9_1G12480
   Note: Imported from aragem model, gpr from Uniprot

3. phytyl-diphosphate:NADP+ oxidoreductase (R08756_EXP_1)
   NADPH + Tetrahydrogeranylgeranyl diphosphate => NADP+ + 2 H+, proton + [PR010401] Phytyl_diphosphate  (chloroplast)
   Genes: ATZin9_1G12480
   Note: Imported from aragem model, gpr from Uniprot

4. dihydrogeranylgeranyl-diphosphate:NADP+ oxidoreductase (R08754_EXP_2)
   NADPH + 4 H+, proton + Geranylgeranyl_diphosphate => NADP+ + Dihydrogeranylgeranyl diphosphate  (chloroplast)
   Genes: ATZin9_1G24460
   Note: Imported from aragem model, gpr from Uniprot

5. tetrahydrogeranylgeranyl-diphosphate:NADP+ oxidoreductase (R08755_EXP_2)
   NADPH + H+, proton + Dihydrogeranylgeranyl diphosphate => NADP+ + Tetrahydrogeranylgeranyl diphosphate  (chloroplast)
   Genes: ATZin9_1G24460
   Note: Imported from aragem model, gpr from Uniprot

6. phytyl-diphosphate:NADP+ oxidoreductase (R08756_EXP_2)
   NADPH + Tetrahydrogeranylgeranyl diphosphate => NADP+ + 2 H+, proton + [PR010401] Phytyl_diphosphate  (chloroplast)
   Genes: ATZin9_1G24460
   Note: Imported from aragem model, gpr from Uniprot

7. dihydrogeranylgeranyl-diphosphate:NADP+ oxidoreductase (R08754_EXP_3)
   NADPH + 4 H+, proton + Geranylgeranyl_diphosphate => NADP+ + Dihydrogeranylgeranyl diphosphate  (chloroplast)
   Genes: ATZin9_1G31890
   Note: Imported from aragem model, gpr from Uniprot

8. tetrahydrogeranylgeranyl-diphosphate:NADP+ oxidoreductase (R08755_EXP_3)
   NADPH + H+, proton + Dihydrogeranylgeranyl diphosphate => NADP+ + Tetrahydrogeranylgeranyl diphosphate  (chloroplast)
   Genes: ATZin9_1G31890
   Note: Imported from aragem model, gpr from Uniprot

9. phytyl-diphosphate:NADP+ oxidoreductase (R08756_EXP_3)
   NADPH + Tetrahydrogeranylgeranyl diphosphate => NADP+ + 2 H+, proton + [PR010401] Phytyl_diphosphate  (chloroplast)
   Genes: ATZin9_1G31890
   Note: Imported from aragem model, gpr from Uniprot

10. dihydrogeranylgeranyl-diphosphate:NADP+ oxidoreductase (R08754_EXP_4)
   NADPH + 4 H+, proton + Geranylgeranyl_diphosphate => NADP+ + Dihydrogeranylgeranyl diphosphate  (chloroplast)
   Genes: ATZin9_1G66330
   Note: Imported from aragem model, gpr from Uniprot

11. tetrahydrogeranylgeranyl-diphosphate:NADP+ oxidoreductase (R08755_EXP_4)
   NADPH + H+, proton + Dihydrogeranylgeranyl diphosphate => NADP+ + Tetrahydrogeranylgeranyl diphosphate  (chloroplast)
   Genes: ATZin9_1G66330
   Note: Imported from aragem model, gpr from Uniprot

12. phytyl-diphosphate:NADP+ oxidoreductase (R08756_EXP_4)
   NADPH + Tetrahydrogeranylgeranyl diphosphate => NADP+ + 2 H+, proton + [PR010401] Phytyl_diphosphate  (chloroplast)
   Genes: ATZin9_1G66330
   Note: Imported from aragem model, gpr from Uniprot

13. dihydrogeranylgeranyl-diphosphate:NADP+ oxidoreductase (R08754_EXP_5)
   NADPH + 4 H+, proton + Geranylgeranyl_diphosphate => NADP+ + Dihydrogeranylgeranyl diphosphate  (chloroplast)
   Genes: ATZin9_3G27060
   Note: Imported from aragem model, gpr from Uniprot

14. tetrahydrogeranylgeranyl-diphosphate:NADP+ oxidoreductase (R08755_EXP_5)
   NADPH + H+, proton + Dihydrogeranylgeranyl diphosphate => NADP+ + Tetrahydrogeranylgeranyl diphosphate  (chloroplast)
   Genes: ATZin9_3G27060
   Note: Imported from aragem model, gpr from Uniprot

15. phytyl-diphosphate:NADP+ oxidoreductase (R08756_EXP_5)
   NADPH + Tetrahydrogeranylgeranyl diphosphate => NADP+ + 2 H+, proton + [PR010401] Phytyl_diphosphate  (chloroplast)
   Genes: ATZin9_3G27060
   Note: Imported from aragem model, gpr from Uniprot

16. dihydrogeranylgeranyl-diphosphate:NADP+ oxidoreductase (R08754_EXP_6)
   NADPH + 4 H+, proton + Geranylgeranyl_diphosphate => NADP+ + Dihydrogeranylgeranyl diphosphate  (chloroplast)
   Genes: ATZin9_4G34910
   Note: Imported from aragem model, gpr from Uniprot

17. tetrahydrogeranylgeranyl-diphosphate:NADP+ oxidoreductase (R08755_EXP_6)
   NADPH + H+, proton + Dihydrogeranylgeranyl diphosphate => NADP+ + Tetrahydrogeranylgeranyl diphosphate  (chloroplast)
   Genes: ATZin9_4G34910
   Note: Imported from aragem model, gpr from Uniprot

18. phytyl-diphosphate:NADP+ oxidoreductase (R08756_EXP_6)
   NADPH + Tetrahydrogeranylgeranyl diphosphate => NADP+ + 2 H+, proton + [PR010401] Phytyl_diphosphate  (chloroplast)
   Genes: ATZin9_4G34910
   Note: Imported from aragem model, gpr from Uniprot

19. dihydrogeranylgeranyl-diphosphate:NADP+ oxidoreductase (R08754_EXP_7)
   NADPH + 4 H+, proton + Geranylgeranyl_diphosphate => NADP+ + Dihydrogeranylgeranyl diphosphate  (chloroplast)
   Genes: ATZin9_5G26220
   Note: Imported from aragem model, gpr from Uniprot

20. tetrahydrogeranylgeranyl-diphosphate:NADP+ oxidoreductase (R08755_EXP_7)
   NADPH + H+, proton + Dihydrogeranylgeranyl diphosphate => NADP+ + Tetrahydrogeranylgeranyl diphosphate  (chloroplast)
   Genes: ATZin9_5G26220
   Note: Imported from aragem model, gpr from Uniprot

21. phytyl-diphosphate:NADP+ oxidoreductase (R08756_EXP_7)
   NADPH + Tetrahydrogeranylgeranyl diphosphate => NADP+ + 2 H+, proton + [PR010401] Phytyl_diphosphate  (chloroplast)
   Genes: ATZin9_5G26220
   Note: Imported from aragem model, gpr from Uniprot

22. dihydrogeranylgeranyl-diphosphate:NADP+ oxidoreductase (R08754_EXP_8)
   NADPH + 4 H+, proton + Geranylgeranyl_diphosphate => NADP+ + Dihydrogeranylgeranyl diphosphate  (chloroplast)
   Genes: ATZin9_5G52680
   Note: Imported from aragem model, gpr from Uniprot

23. tetrahydrogeranylgeranyl-diphosphate:NADP+ oxidoreductase (R08755_EXP_8)
   NADPH + H+, proton + Dihydrogeranylgeranyl diphosphate => NADP+ + Tetrahydrogeranylgeranyl diphosphate  (chloroplast)
   Genes: ATZin9_5G52680
   Note: Imported from aragem model, gpr from Uniprot

24. phytyl-diphosphate:NADP+ oxidoreductase (R08756_EXP_8)
   NADPH + Tetrahydrogeranylgeranyl diphosphate => NADP+ + 2 H+, proton + [PR010401] Phytyl_diphosphate  (chloroplast)
   Genes: ATZin9_5G52680
   Note: Imported from aragem model, gpr from Uniprot

Genes: ATZin9_1G12480, ATZin9_1G24460, ATZin9_1G31890, ATZin9_1G66330, ATZin9_3G27060, ATZin9_4G34910, ATZin9_5G26220, ATZin9_5G52680